# Biosynthesis of cofactors - Brachyspira pilosicoli WesB
KEGG pathway bpw01240
Organism: Brachyspira pilosicoli WesB (Prokaryotes > Bacteria > Spirochaetota > Brachyspira)
Genes are placed on KEGG's reference pathway by orthology. The organism may not use every step.
Class: Pathway map

Coenzyme A biosynthesis, pantothenate => CoA (module M00120, complete in this genome):
1. Pantothenate => D-4'-Phosphopantothenate. ATP + Pantothenate <=> ADP + D-4'-Phosphopantothenate (R03018, EC 2.7.1.33). Catalysed by type III pantothenate kinase: WESB_2125.
2. D-4'-Phosphopantothenate => (R)-4'-Phosphopantothenoyl-L-cysteine. CTP + D-4'-Phosphopantothenate + L-Cysteine <=> CMP + Diphosphate + (R)-4'-Phosphopantothenoyl-L-cysteine (R04231, EC 6.3.2.5). Catalysed by phosphopantothenoylcysteine decarboxylase / phosphopantothenate---cysteine ligase: WESB_0544.
3. (R)-4'-Phosphopantothenoyl-L-cysteine => Pantetheine 4'-phosphate. (R)-4'-Phosphopantothenoyl-L-cysteine <=> Pantetheine 4'-phosphate + CO2 (R03269, EC 4.1.1.36). Catalysed by phosphopantothenoylcysteine decarboxylase / phosphopantothenate---cysteine ligase: WESB_0544.
4. Pantetheine 4'-phosphate => Dephospho-CoA. ATP + Pantetheine 4'-phosphate <=> Diphosphate + Dephospho-CoA (R03035, EC 2.7.7.3). Catalysed by pantetheine-phosphate adenylyltransferase: coaD (WESB_0558).
5. Dephospho-CoA => CoA. ATP + Dephospho-CoA <=> ADP + CoA (R00130, EC 2.7.1.24). Catalysed by dephospho-CoA kinase: coaE (WESB_1848).

C1-unit interconversion, prokaryotes (module M00140, complete in this genome):
1. Tetrahydrofolate => 5,10-Methylenetetrahydrofolate. 5,10-Methylenetetrahydrofolate + Glycine + H2O <=> Tetrahydrofolate + L-Serine (R00945, EC 2.1.2.1). Catalysed by glycine hydroxymethyltransferase: glyA (WESB_0361).
2. 5,10-Methylenetetrahydrofolate <=> 5,10-Methenyltetrahydrofolate. 5,10-Methylenetetrahydrofolate + NADP+ <=> 5,10-Methenyltetrahydrofolate + NADPH (R01220, EC 1.5.1.5). Catalysed by methylenetetrahydrofolate dehydrogenase (NADP+) / methenyltetrahydrofolate cyclohydrolase: folD (WESB_0028).
3. 5,10-Methenyltetrahydrofolate <=> 10-Formyltetrahydrofolate. 5,10-Methenyltetrahydrofolate + H2O <=> 10-Formyltetrahydrofolate + H+ (R01655, EC 3.5.4.9). Catalysed by methylenetetrahydrofolate dehydrogenase (NADP+) / methenyltetrahydrofolate cyclohydrolase: folD.
4. 10-Formyltetrahydrofolate => Tetrahydrofolate. Tetrahydrofolate + Formate + ATP <=> ADP + Orthophosphate + 10-Formyltetrahydrofolate (R00943, EC 6.3.4.3). Catalysed by formate--tetrahydrofolate ligase: WESB_0530.

Riboflavin biosynthesis, plants and bacteria, GTP => riboflavin/FMN/FAD (module M00125, partly present):
1. GTP => 2,5-Diamino-6-(5-phospho-D-ribosylamino)pyrimidin-4(3H)-one. GTP + 4 H2O <=> Formate + 2,5-Diamino-6-(5-phospho-D-ribosylamino)pyrimidin-4(3H)-one + 2 Orthophosphate (R00425, EC 3.5.4.25). Catalysed by 3,4-dihydroxy 2-butanone 4-phosphate synthase / GTP cyclohydrolase II: ribAB (WESB_0234).
2. 2,5-Diamino-6-(5-phospho-D-ribosylamino)pyrimidin-4(3H)-one => 5-Amino-6-(5'-phosphoribosylamino)uracil. 2,5-Diamino-6-(5-phospho-D-ribosylamino)pyrimidin-4(3H)-one + H2O <=> 5-Amino-6-(5'-phosphoribosylamino)uracil + Ammonia (R03459, EC 3.5.4.26). Catalysed by diaminohydroxyphosphoribosylaminopyrimidine deaminase / 5-amino-6-(5-phosphoribosylamino)uracil reductase: ribD (WESB_0232).
3. 5-Amino-6-(5'-phosphoribosylamino)uracil => 5-Amino-6-(5'-phospho-D-ribitylamino)uracil. 5-Amino-6-(5'-phospho-D-ribitylamino)uracil + NADP+ <=> 5-Amino-6-(5'-phosphoribosylamino)uracil + NADPH + H+ (R03458, EC 1.1.1.193). Catalysed by diaminohydroxyphosphoribosylaminopyrimidine deaminase / 5-amino-6-(5-phosphoribosylamino)uracil reductase: ribD.
4. 5-Amino-6-(5'-phospho-D-ribitylamino)uracil => 5-Amino-6-(1-D-ribitylamino)uracil. Reaction R07280. No gene is listed for this step.
5. New starting compound: D-Ribulose 5-phosphate => L-3,4-Dihydroxybutan-2-one 4-phosphate. D-Ribulose 5-phosphate <=> L-3,4-Dihydroxybutan-2-one 4-phosphate + Formate (R07281, EC 4.1.99.12). Catalysed by 3,4-dihydroxy 2-butanone 4-phosphate synthase / GTP cyclohydrolase II: ribAB.
6. 5-Amino-6-(1-D-ribitylamino)uracil + L-3,4-Dihydroxybutan-2-one 4-phosphate => 6,7-Dimethyl-8-(D-ribityl)lumazine. 5-Amino-6-(1-D-ribitylamino)uracil + L-3,4-Dihydroxybutan-2-one 4-phosphate <=> 6,7-Dimethyl-8-(D-ribityl)lumazine + 2 H2O + Orthophosphate (R04457, EC 2.5.1.78). Catalysed by 6,7-dimethyl-8-ribityllumazine synthase: risB_ (WESB_0235).
7. 6,7-Dimethyl-8-(D-ribityl)lumazine => Riboflavin. 2 6,7-Dimethyl-8-(D-ribityl)lumazine <=> Riboflavin + 5-Amino-6-(1-D-ribitylamino)uracil (R00066, EC 2.5.1.9). Catalysed by riboflavin synthase: WESB_0233.
8. Riboflavin => FMN. ATP + Riboflavin <=> ADP + FMN (R00549, EC 2.7.1.26). Catalysed by riboflavin kinase / FMN adenylyltransferase: ribF (WESB_0455).
9. FMN => FAD. ATP + FMN <=> Diphosphate + FAD (R00161, EC 2.7.7.2). Catalysed by riboflavin kinase / FMN adenylyltransferase: ribF.

Pimeloyl-ACP biosynthesis, BioC-BioH pathway, malonyl-ACP => pimeloyl-ACP (module M00572, partly present):
1. Malonyl-[acyl-carrier protein] => Malonyl-[acp] methyl ester. Reaction R09543. No gene is listed for this step.
2. Malonyl-[acp] methyl ester => 3-Ketoglutaryl-[acp] methyl ester. Malonyl-[acp] methyl ester + Malonyl-[acyl-carrier protein] <=> 3-Ketoglutaryl-[acp] methyl ester + CO2 + Acyl-carrier protein (R10115, EC 2.3.1.179). Catalysed by 3-oxoacyl-[acyl-carrier-protein] synthase II: WESB_1833.
3. 3-Ketoglutaryl-[acp] methyl ester => 3-Hydroxyglutaryl-[acp] methyl ester. 3-Ketoglutaryl-[acp] methyl ester + NADPH + H+ <=> 3-Hydroxyglutaryl-[acp] methyl ester + NADP+ (R10116, EC 1.1.1.100). Catalysed by 3-oxoacyl-[acyl-carrier protein] reductase: WESB_1835.
4. 3-Hydroxyglutaryl-[acp] methyl ester => Enoylglutaryl-[acp] methyl ester. 3-Hydroxyglutaryl-[acp] methyl ester <=> Enoylglutaryl-[acp] methyl ester + H2O (R10117, EC 4.2.1.59). Catalysed by 3-hydroxyacyl-[acyl-carrier-protein] dehydratase: WESB_2091.
5. Enoylglutaryl-[acp] methyl ester => Glutaryl-[acp] methyl ester. Reaction R10118. No gene is listed for this step.
6. Glutaryl-[acp] methyl ester => 3-Ketopimeloyl-[acp] methyl ester. Glutaryl-[acp] methyl ester + Malonyl-[acyl-carrier protein] <=> 3-Ketopimeloyl-[acp] methyl ester + CO2 + Acyl-carrier protein (R10119, EC 2.3.1.179). Catalysed by 3-oxoacyl-[acyl-carrier-protein] synthase II: WESB_1833.
7. 3-Ketopimeloyl-[acp] methyl ester => 3-Hydroxypimeloyl-[acp] methyl ester. 3-Ketopimeloyl-[acp] methyl ester + NADPH + H+ <=> 3-Hydroxypimeloyl-[acp] methyl ester + NADP+ (R10120, EC 1.1.1.100). Catalysed by 3-oxoacyl-[acyl-carrier protein] reductase: WESB_1835.
8. 3-Hydroxypimeloyl-[acp] methyl ester => Enoylpimeloyl-[acp] methyl ester. 3-Hydroxypimeloyl-[acp] methyl ester <=> Enoylpimeloyl-[acp] methyl ester + H2O (R10121, EC 4.2.1.59). Catalysed by 3-hydroxyacyl-[acyl-carrier-protein] dehydratase: WESB_2091.
9. Enoylpimeloyl-[acp] methyl ester => Pimeloyl-[acyl-carrier protein] methyl ester. Reaction R10122. No gene is listed for this step.
10. Pimeloyl-[acyl-carrier protein] methyl ester => Pimeloyl-[acyl-carrier protein]. Reaction R09725. No gene is listed for this step.

Molybdenum cofactor biosynthesis, GTP => molybdenum cofactor (module M00880, partly present):
1. GTP => (8S)-3',8-Cyclo-7,8-dihydroguanosine 5'-triphosphate. GTP + S-Adenosyl-L-methionine + Reduced acceptor <=> (8S)-3',8-Cyclo-7,8-dihydroguanosine 5'-triphosphate + 5'-Deoxyadenosine + L-Methionine + Acceptor (R09394, EC 4.1.99.22). Catalysed by GTP 3',8-cyclase: moaA (WESB_1207).
2. (8S)-3',8-Cyclo-7,8-dihydroguanosine 5'-triphosphate => Precursor Z. (8S)-3',8-Cyclo-7,8-dihydroguanosine 5'-triphosphate + H2O <=> Precursor Z + Diphosphate (R11372, EC 4.6.1.17). Catalysed by cyclic pyranopterin monophosphate synthase: moaC (WESB_1208).
3. Precursor Z => Molybdopterin. Reaction R09395. No gene is listed for this step.
4. Molybdopterin => Adenylated molybdopterin. ATP + Molybdopterin <=> Diphosphate + Adenylated molybdopterin (R09726, EC 2.7.7.75). Catalysed by molybdopterin adenylyltransferase: WESB_1202.
5. Adenylated molybdopterin => Molybdoenzyme molybdenum cofactor. Adenylated molybdopterin + Molybdate <=> Molybdoenzyme molybdenum cofactor + AMP + H2O (R09735, EC 2.10.1.1). Catalysed by molybdopterin molybdotransferase: moeA (WESB_1206).

Adenine ribonucleotide biosynthesis, IMP => ADP,ATP (module M00049, partly present):
1. IMP => N6-(1,2-Dicarboxyethyl)-AMP. GTP + IMP + L-Aspartate <=> GDP + Orthophosphate + N6-(1,2-Dicarboxyethyl)-AMP (R01135, EC 6.3.4.4). Catalysed by adenylosuccinate synthase: purA (WESB_2292).
2. N6-(1,2-Dicarboxyethyl)-AMP => AMP. N6-(1,2-Dicarboxyethyl)-AMP <=> Fumarate + AMP (R01083, EC 4.3.2.2). Catalysed by adenylosuccinate lyase: purB (WESB_0112).
3. AMP => ADP. ATP + AMP <=> 2 ADP (R00127, EC 2.7.4.3). Catalysed by adenylate kinase: kad (WESB_1390).
4. ADP => ATP. Reaction R00331. No gene is listed for this step.

Pyrimidine ribonucleotide biosynthesis, UMP => UDP/UTP,CDP/CTP (module M00052, partly present):
1. UMP <=> UDP. ATP + UMP <=> ADP + UDP (R00158, EC 2.7.4.22). Catalysed by uridylate kinase: WESB_1877.
2. UDP <=> UTP. Reaction R00156. No gene is listed for this step.
3. UTP => CTP. ATP + UTP + Ammonia <=> ADP + Orthophosphate + CTP (R00571, EC 6.3.4.2). Catalysed by CTP synthase: WESB_0882. Alternatively: ATP + UTP + L-Glutamine + H2O <=> ADP + Orthophosphate + CTP + L-Glutamate (R00573, EC 6.3.4.2). Catalysed by CTP synthase: WESB_0882.
4. CTP <=> CDP. Reaction R00570. No gene is listed for this step.

Biotin biosynthesis, pimeloyl-ACP/CoA => biotin (module M00123, partly present):
1. Pimeloyl-[acyl-carrier protein] => 8-Amino-7-oxononanoate. Reaction R10124. No gene is listed for this step.
2. New starting compound: Pimeloyl-CoA => 8-Amino-7-oxononanoate. Reaction R03210. No gene is listed for this step.
3. 8-Amino-7-oxononanoate => 7,8-Diaminononanoate. S-Adenosyl-L-methionine + 8-Amino-7-oxononanoate <=> S-Adenosyl-4-methylthio-2-oxobutanoate + 7,8-Diaminononanoate (R03231, EC 2.6.1.62). Catalysed by adenosylmethionine---8-amino-7-oxononanoate aminotransferase: bioA (WESB_2112).
4. 7,8-Diaminononanoate => Dethiobiotin. ATP + 7,8-Diaminononanoate + CO2 <=> ADP + Orthophosphate + Dethiobiotin (R03182, EC 6.3.3.3). Catalysed by dethiobiotin synthetase: bioD (WESB_2111).
5. Dethiobiotin => Biotin. Dethiobiotin + Sulfur donor + 2 S-Adenosyl-L-methionine + 2 e- + 2 H+ <=> Biotin + 2 L-Methionine + 2 5'-Deoxyadenosine (R01078, EC 2.8.1.6). Catalysed by biotin synthase: bioB (WESB_0915), bioB1 (WESB_2110).

Thiamine biosynthesis, archaea, AIR (+ NAD+) => TMP/TPP (module M00896, partly present):
1. Glycine + NAD+ => ADP-5-ethyl-4-methylthiazole-2-carboxylate. Reaction R12026. No gene is listed for this step.
2. ADP-5-ethyl-4-methylthiazole-2-carboxylate => 2-(2-Carboxy-4-methylthiazol-5-yl)ethyl phosphate. Reaction R10711. No gene is listed for this step.
3. New starting compound: Aminoimidazole ribotide => 4-Amino-2-methyl-5-(phosphooxymethyl)pyrimidine. Reaction R03472. No gene is listed for this step.
4. 4-Amino-2-methyl-5-(phosphooxymethyl)pyrimidine => 4-Amino-5-hydroxymethyl-2-methylpyrimidine diphosphate. ATP + 4-Amino-2-methyl-5-(phosphooxymethyl)pyrimidine <=> ADP + 4-Amino-5-hydroxymethyl-2-methylpyrimidine diphosphate (R04509, EC 2.7.4.7). Catalysed by hydroxymethylpyrimidine/phosphomethylpyrimidine kinase: thiD (WESB_0384).
5. 4-Amino-5-hydroxymethyl-2-methylpyrimidine diphosphate + 2-(2-Carboxy-4-methylthiazol-5-yl)ethyl phosphate => Thiamin monophosphate. 4-Amino-5-hydroxymethyl-2-methylpyrimidine diphosphate + 2-(2-Carboxy-4-methylthiazol-5-yl)ethyl phosphate <=> Thiamin monophosphate + Diphosphate + CO2 (R10712, EC 2.5.1.3). Catalysed by thiamine-phosphate pyrophosphorylase: WESB_1891.
6. Thiamin monophosphate => Thiamin diphosphate. ATP + Thiamin monophosphate <=> ADP + Thiamin diphosphate (R00617, EC 2.7.4.16). Catalysed by thiamine-monophosphate kinase: WESB_0608.

Further reactions:
- L-Glutamate => L-Glutamyl-tRNA(Glu). tRNA(Glu) + L-Glutamate + ATP <=> L-Glutamyl-tRNA(Glu) + Diphosphate + AMP (R05578, EC 6.1.1.24). Catalysed by nondiscriminating glutamyl-tRNA synthetase: gltX (WESB_1586).
- Protoporphyrin => Heme. Protoporphyrin + Fe2+ <=> Heme + 2 H+ (R00310, EC 4.98.1.1). Catalysed by protoporphyrin/coproporphyrin ferrochelatase: hemH (WESB_1626).
- L-Tyrosine => Iminoglycine. L-Tyrosine + S-Adenosyl-L-methionine + Reduced acceptor <=> Iminoglycine + 4-Cresol + 5'-Deoxyadenosine + L-Methionine + Acceptor (R10246, EC 4.1.99.19). Catalysed by 2-iminoacetate synthase: thiH (WESB_0917).
- Adenosyl cobyrinate hexaamide => Adenosyl cobinamide. ATP + Adenosyl cobyrinate hexaamide + (R)-1-Aminopropan-2-ol <=> ADP + Orthophosphate + Adenosyl cobinamide (R07302, EC 6.3.1.10). Catalysed by adenosylcobinamide-phosphate synthase: cbiB (WESB_0858).
- Adenosyl cobyrinate hexaamide => Adenosyl cobinamide phosphate. Adenosyl cobyrinate hexaamide + D-1-Aminopropan-2-ol O-phosphate + ATP <=> Adenosyl cobinamide phosphate + ADP + Orthophosphate (R06529, EC 6.3.1.10). Catalysed by adenosylcobinamide-phosphate synthase: cbiB.
- N1-(5-Phospho-alpha-D-ribosyl)-5,6-dimethylbenzimidazole => alpha-Ribazole. N1-(5-Phospho-alpha-D-ribosyl)-5,6-dimethylbenzimidazole + H2O <=> alpha-Ribazole + Orthophosphate (R04594, EC 3.1.3.73). Catalysed by alpha-ribazole phosphatase: WESB_0857.
- Coproporphyrin III => Fe-coproporphyrin III. Fe-coproporphyrin III + 2 H+ <=> Coproporphyrin III + Fe2+ (R11329, EC 4.99.1.9). Catalysed by protoporphyrin/coproporphyrin ferrochelatase: hemH.
- Nicotinate D-ribonucleotide => Deamino-NAD+. ATP + Nicotinate D-ribonucleotide <=> Diphosphate + Deamino-NAD+ (R03005, EC 2.7.7.18). Catalysed by nicotinate-nucleotide adenylyltransferase: nadD (WESB_1328).
- Deamino-NAD+ => NAD+. ATP + Deamino-NAD+ + L-Glutamine + H2O <=> AMP + Diphosphate + NAD+ + L-Glutamate (R00257, EC 6.3.5.1). Catalysed by NAD+ synthase (glutamine-hydrolysing): nadE (WESB_1361).
- D-Fructose 6-phosphate => D-Mannose 6-phosphate. D-Mannose 6-phosphate <=> D-Fructose 6-phosphate (R00772, EC 5.3.1.8). Catalysed by mannose-6-phosphate isomerase: WESB_1794.
- Dihydropteroate => Dihydrofolate. ATP + Dihydropteroate + L-Glutamate <=> ADP + Orthophosphate + Dihydrofolate (R02237, EC 6.3.2.12, 6.3.2.17). Catalysed by dihydrofolate synthase / folylpolyglutamate synthase: folC (WESB_1928).
- Dihydrofolate <=> Tetrahydrofolate. Tetrahydrofolate + NAD+ <=> Dihydrofolate + NADH + H+ (R00936, EC 1.5.1.3). Catalysed by dihydrofolate reductase: folA (WESB_1244).
- Dihydrofolate <=> Tetrahydrofolate. Tetrahydrofolate + NADP+ <=> Dihydrofolate + NADPH + H+ (R00939, EC 1.5.1.3). Catalysed by dihydrofolate reductase: folA.
- UDP-glucose => UDP-glucuronate. UDP-glucose + H2O + 2 NAD+ <=> UDP-glucuronate + 2 NADH + 2 H+ (R00286, EC 1.1.1.22). Catalysed by UDPglucose 6-dehydrogenase: ugd (WESB_1551).
- beta-D-Glucuronoside => D-Glucuronate. H2O + beta-D-Glucuronoside <=> D-Glucuronate + Alcohol (R01478, EC 3.2.1.31). Catalysed by beta-glucuronidase: uidA (WESB_1778).
- Thiamin monophosphate => Thiamine. Thiamin monophosphate + H2O <=> Thiamine + Orthophosphate (R02135, EC 3.1.3.1). Catalysed by alkaline phosphatase: alp (WESB_2005).
- L-Glutamine => Carbamoyl phosphate. 2 ATP + L-Glutamine + HCO3- + H2O <=> 2 ADP + Orthophosphate + L-Glutamate + Carbamoyl phosphate (R00575, EC 6.3.5.5). Catalysed by carbamoyl-phosphate synthase large subunit: carB (WESB_1087); carbamoyl-phosphate synthase small subunit: carA (WESB_1088).
- Carbamoyl phosphate => N-Carbamoyl-L-aspartate. Carbamoyl phosphate + L-Aspartate <=> Orthophosphate + N-Carbamoyl-L-aspartate (R01397, EC 2.1.3.2). Catalysed by aspartate carbamoyltransferase catalytic subunit: WESB_1330.
- N-Carbamoyl-L-aspartate => (S)-Dihydroorotate. (S)-Dihydroorotate + H2O <=> N-Carbamoyl-L-aspartate (R01993, EC 3.5.2.3). Catalysed by dihydroorotase: WESB_1329.
- (S)-Dihydroorotate => Orotate. (S)-Dihydroorotate + NAD+ <=> Orotate + H+ + NADH (R01869, EC 1.3.1.14). Catalysed by dihydroorotate dehydrogenase electron transfer subunit: pyrK (WESB_2414); dihydroorotate dehydrogenase (NAD+) catalytic subunit: pyrD (WESB_2415).
- Orotidine 5'-phosphate => UMP. Orotidine 5'-phosphate <=> UMP + CO2 (R00965, EC 4.1.1.23). Catalysed by orotidine-5'-phosphate decarboxylase: WESB_2416.
- L-Aspartate => beta-Alanine. L-Aspartate <=> beta-Alanine + CO2 (R00489, EC 4.1.1.11). Catalysed by aspartate 1-decarboxylase: WESB_1518.
- 3-Aminopropanal => beta-Alanine. 3-Aminopropanal + NAD+ + H2O <=> beta-Alanine + NADH + H+ (R00904, EC 1.2.1.3). Catalysed by aldehyde dehydrogenase (NAD+): ywdH (WESB_1248).
- 8-Amino-7-(carboxyamino)nonanoate => Dethiobiotin. 8-Amino-7-(carboxyamino)nonanoate + ATP <=> Dethiobiotin + ADP + Orthophosphate (R12934, EC 6.3.3.3). Catalysed by dethiobiotin synthetase: bioD.
- 7,8-Dihydroneopterin 3'-triphosphate => 7,8-Dihydroneopterin. 7,8-Dihydroneopterin 3'-triphosphate + 3 H2O <=> 7,8-Dihydroneopterin + 3 Orthophosphate (R04620, EC 3.1.3.1). Catalysed by alkaline phosphatase: alp.
- 4-Methyl-5-(2-phosphooxyethyl)thiazole + 4-Amino-5-hydroxymethyl-2-methylpyrimidine diphosphate => Thiamin monophosphate. 4-Amino-5-hydroxymethyl-2-methylpyrimidine diphosphate + 4-Methyl-5-(2-phosphooxyethyl)thiazole <=> Diphosphate + Thiamin monophosphate (R03223, EC 2.5.1.3). Catalysed by thiamine-phosphate pyrophosphorylase: WESB_1891.
- NAD+ => NADP+. ATP + NAD+ <=> ADP + NADP+ (R00104, EC 2.7.1.23). Catalysed by NAD+ kinase: WESB_0861.
- Dihydrofolate <=> Folate. Dihydrofolate + NAD+ <=> Folate + NADH + H+ (R02235, EC 1.5.1.3). Catalysed by dihydrofolate reductase: folA.
- Folate => Tetrahydrofolate. Tetrahydrofolate + 2 NAD+ <=> Folate + 2 NADH + 2 H+ (R00937, EC 1.5.1.3). Catalysed by dihydrofolate reductase: folA.
- Tetrahydrofolate <=> THF-L-glutamate. ATP + Tetrahydrofolate + L-Glutamate <=> ADP + Orthophosphate + THF-L-glutamate (R00942, EC 6.3.2.17). Catalysed by dihydrofolate synthase / folylpolyglutamate synthase: folC.
- Folate => Tetrahydrofolate. Tetrahydrofolate + 2 NADP+ <=> Folate + 2 NADPH + 2 H+ (R00940, EC 1.5.1.3). Catalysed by dihydrofolate reductase: folA.
- Dihydrofolate <=> Folate. Dihydrofolate + NADP+ <=> Folate + NADPH + H+ (R02236, EC 1.5.1.3). Catalysed by dihydrofolate reductase: folA.
- Thiamine => 5-(2-Hydroxyethyl)-4-methylthiazole + 4-Amino-5-hydroxymethyl-2-methylpyrimidine. Thiamine + H2O <=> 4-Amino-5-hydroxymethyl-2-methylpyrimidine + 5-(2-Hydroxyethyl)-4-methylthiazole + H+ (R02133, EC 3.5.99.2). Catalysed by thiaminase (transcriptional activator TenA): WESB_1504.
- 4-Amino-5-hydroxymethyl-2-methylpyrimidine => 4-Amino-2-methyl-5-(phosphooxymethyl)pyrimidine. ATP + 4-Amino-5-hydroxymethyl-2-methylpyrimidine <=> ADP + 4-Amino-2-methyl-5-(phosphooxymethyl)pyrimidine (R03471, EC 2.7.1.49). Catalysed by hydroxymethylpyrimidine/phosphomethylpyrimidine kinase: thiD.
- 5-(2-Hydroxyethyl)-4-methylthiazole => 4-Methyl-5-(2-phosphooxyethyl)thiazole. ATP + 5-(2-Hydroxyethyl)-4-methylthiazole <=> ADP + 4-Methyl-5-(2-phosphooxyethyl)thiazole (R04448, EC 2.7.1.50). Catalysed by hydroxyethylthiazole kinase: thiM (WESB_0985).
- Pyridoxal <=> Pyridoxal phosphate. ATP + Pyridoxal <=> ADP + Pyridoxal phosphate (R00174, EC 2.7.1.35). Catalysed by pyridoxine kinase: pdxY (WESB_1452).
- L-Methionine => S-Adenosyl-L-methionine. Orthophosphate + Diphosphate + S-Adenosyl-L-methionine <=> ATP + L-Methionine + H2O (R00177, EC 2.5.1.6). Catalysed by S-adenosylmethionine synthetase: metK (WESB_0999).
- Nicotinamide => Nicotinate. Nicotinamide + H2O <=> Nicotinate + Ammonia (R01268, EC 3.5.1.19). Catalysed by nicotinamidase/pyrazinamidase: WESB_1588.
- Nicotinate => Nicotinate D-ribonucleotide. Nicotinate D-ribonucleotide + Diphosphate + ADP + Orthophosphate <=> Nicotinate + 5-Phospho-alpha-D-ribose 1-diphosphate + ATP + H2O + H+ (R01724, EC 6.3.4.21). Catalysed by nicotinate phosphoribosyltransferase: pncB (WESB_0549).
- Pyridoxine <=> Pyridoxine phosphate. ATP + Pyridoxine <=> ADP + Pyridoxine phosphate (R01909, EC 2.7.1.35). Catalysed by pyridoxine kinase: pdxY.
- L-Cysteine => [Enzyme]-S-sulfanylcysteine. [Enzyme]-cysteine + L-Cysteine <=> [Enzyme]-S-sulfanylcysteine + L-Alanine (R07460, EC 2.8.1.7). Catalysed by cysteine desulfurase: WESB_1100.
- 7,8-Dihydrobiopterin => Tetrahydrobiopterin. Tetrahydrobiopterin + NADP+ <=> 7,8-Dihydrobiopterin + NADPH + H+ (R11765, EC 1.5.1.3). Catalysed by dihydrofolate reductase: folA.
- THF-polyglutamate <=> THF-polyglutamate. ATP + THF-polyglutamate(n) + L-Glutamate <=> ADP + Orthophosphate + THF-polyglutamate(n+1) (R04241, EC 6.3.2.17). Catalysed by dihydrofolate synthase / folylpolyglutamate synthase: folC.

Modules complete in this genome:
- C1-unit interconversion, prokaryotes (M00140)
- Coenzyme A biosynthesis, pantothenate => CoA (M00120)
